Pyrimidine metabolism in an organism or community that the file does not name
Subsystem of Slophii42_110 (maureencarey/paradigm), a genome-scale metabolic model of an organism or community that the file does not name. It holds 16 reactions and 3 genes.
The model file names no subsystems; reactions are grouped by the subsystem or pathway that their identifiers have in BiGG, VMH, KEGG or MetaCyc, so a group may be only a fragment of its pathway.

1. DGTP:cytidine 5'-phosphotransferase, EC 2.7.1.48
   Cytidine + DGTP -> CMP + DGDP + H+  (cytosol)
   Genes: SLOPH_2043-t26_1-p1
   KEGG R02091; MetaNetX MNXR97326

2. DTTP:uridine 5'-phosphotransferase, EC 2.7.1.48
   DTTP + Uridine -> DTDP + H+ + UMP  (cytosol)
   Genes: SLOPH_2043-t26_1-p1
   KEGG R02097; MetaNetX MNXR97811

3. ITP:cytidine 5'-phosphotransferase, EC 2.7.1.48
   Cytidine + ITP -> CMP + H+ + IDP  (cytosol)
   Genes: SLOPH_2043-t26_1-p1
   KEGG R00962; MetaNetX MNXR100885

4. DCMP deaminase, EC 3.5.4.12
   DCMP + H2O + H+ -> DUMP + Ammonium  (cytosol)
   Genes: SLOPH_252-t26_1-p1
   Rhea 22927, 22924; KEGG R01663; MetaNetX MNXR97185

5. Nucleoside-triphosphatase (UTP), EC 3.6.1.39, 3.6.1.5, 3.6.1.15
   H2O + UTP -> H+ + Phosphate + UDP  (cytosol)
   Genes: SLOPH_1406-t26_1-p1
   KEGG R00159; MetaNetX MNXR101933

6. UTP:uridine 5'-phosphotransferase, EC 2.7.1.48
   Uridine + UTP -> H+ + UDP + UMP  (cytosol)
   Genes: SLOPH_2043-t26_1-p1
   KEGG R00967; MetaNetX MNXR105177

7. Uridine kinase (ITP:Uridine), EC 2.7.1.48
   ITP + Uridine -> H+ + IDP + UMP  (cytosol)
   Genes: SLOPH_2043-t26_1-p1
   KEGG R00970; MetaNetX MNXR105164

8. UTP:cytidine 5'-phosphotransferase, EC 2.7.1.48
   Cytidine + UTP -> CMP + H+ + UDP  (cytosol)
   Genes: SLOPH_2043-t26_1-p1
   KEGG R00516; MetaNetX MNXR105173

9. DATP:cytidine 5'-phosphotransferase, EC 2.7.1.48
   Cytidine + DATP -> CMP + DADP + H+  (cytosol)
   Genes: SLOPH_2043-t26_1-p1
   KEGG R01548; MetaNetX MNXR97172

10. DATP:uridine 5'-phosphotransferase, EC 2.7.1.48
   DATP + Uridine -> DADP + H+ + UMP  (cytosol)
   Genes: SLOPH_2043-t26_1-p1
   KEGG R01549; MetaNetX MNXR97177

11. DCTP:cytidine 5'-phosphotransferase, EC 2.7.1.48
   Cytidine + DCTP -> CMP + DCDP + H+  (cytosol)
   Genes: SLOPH_2043-t26_1-p1
   KEGG R02371; MetaNetX MNXR97200

12. DCTP:uridine 5'-phosphotransferase, EC 2.7.1.48
   DCTP + Uridine -> DCDP + H+ + UMP  (cytosol)
   Genes: SLOPH_2043-t26_1-p1
   KEGG R02327; MetaNetX MNXR97206

13. DGTP:uridine 5'-phosphotransferase, EC 2.7.1.48
   DGTP + Uridine -> DGDP + H+ + UMP  (cytosol)
   Genes: SLOPH_2043-t26_1-p1
   KEGG R01880; MetaNetX MNXR97351

14. DTTP:cytidine 5'-phosphotransferase, EC 2.7.1.48
   Cytidine + DTTP -> CMP + DTDP + H+  (cytosol)
   Genes: SLOPH_2043-t26_1-p1
   KEGG R02096; MetaNetX MNXR97808

15. DUTP:cytidine 5'-phosphotransferase, EC 2.7.1.48
   Cytidine + DUTP -> CMP + DUDP + H+  (cytosol)
   Genes: SLOPH_2043-t26_1-p1
   KEGG R02372; MetaNetX MNXR97821

16. DUTP:uridine 5'-phosphotransferase, EC 2.7.1.48
   DUTP + Uridine -> DUDP + H+ + UMP  (cytosol)
   Genes: SLOPH_2043-t26_1-p1
   KEGG R02332; MetaNetX MNXR97823

Genes: SLOPH_2043-t26_1-p1, SLOPH_252-t26_1-p1, SLOPH_1406-t26_1-p1